Path2Models BMID000000142325: Citrate cycle (TCA cycle)
Organism: Listeria monocytogenes serotype 4a (strain M7)
19 reactions and 20 genes.
The model assigns no subsystems; reactions are grouped by the KEGG pathway of their KEGG reaction, so a group may be only a fragment of its pathway. Arrows are two-way because the pipeline did not curate directions.

- H(+) + oxalatosuccinate(3-) <=> CO(2) + 2-oxoglutarate in the intracellular. oxalosuccinate carboxy-lyase (2-oxoglutarate-forming) (EC 1.1.1.41, 1.1.1.42, 4.1.1.-), encoded by LMM7_1652.
- NAD(+) + isocitrate(3-) <=> NADH(2-) + CO(2) + 2-oxoglutarate in the intracellular. Isocitrate:NAD+ oxidoreductase (decarboxylating) (EC 1.1.1.286, 1.1.1.41), encoded by LMM7_1652.
- 2 H(+) + CO(2) + 2 reduced ferredoxin + succinyl-CoA(5-) <=> CoA + 2 oxidized ferredoxin + 2-oxoglutarate in the intracellular. 2-oxoglutarate:ferredoxin oxidoreductase (decarboxylating) (EC 1.2.7.3), encoded by LMM7_1085 or LMM7_1456.
- 2 H(+) + 2-oxoglutarate + Thiamine diphosphate <=> CO(2) + 3-Carboxy-1-hydroxypropyl-ThPP in the intracellular. R00621 (EC 1.2.4.2), encoded by LMM7_1085 or LMM7_1456.
- [Dihydrolipoyllysine-residue succinyltransferase] S-succinyldihydrolipoyllysine + Thiamine diphosphate <=> 3-Carboxy-1-hydroxypropyl-ThPP + Enzyme N6-(lipoyl)lysine in the intracellular. R03316 (EC 1.2.4.2), encoded by LMM7_1085 or LMM7_1456.
- H(+) + [Dihydrolipoyllysine-residue acetyltransferase] S-acetyldihydrolipoyllysine + Thiamine diphosphate <=> 2-Hydroxyethyl-ThPP + Enzyme N6-(lipoyl)lysine in the intracellular. R03270 (EC 1.2.4.1), encoded by LMM7_1082 or LMM7_1083 or LMM7_1084 or LMM7_1085 or LMM7_1456.
- H(+) + H(+) + pyruvate + Thiamine diphosphate <=> CO(2) + 2-Hydroxyethyl-ThPP in the intracellular. pyruvate:thiamin diphosphate acetaldehydetransferase (decarboxylating) (EC 1.2.4.1, 2.2.1.6, 4.1.1.1), encoded by LMM7_1082 or LMM7_1083 or LMM7_2072 or LMM7_2073 or LMM7_2094 or LMM7_1084 or LMM7_1085 or LMM7_1456.
- H(+) + CO(2) + reduced ferredoxin + acetyl-CoA(4-) <=> CoA + oxidized ferredoxin + pyruvate in the intracellular. pyruvate:ferredoxin 2-oxidoreductase (CoA-acetylating) (EC 1.2.7.-, 1.2.7.1), encoded by LMM7_1082 or LMM7_1083 or LMM7_1084 or LMM7_1085 or LMM7_1456 or LMM7_1492 or LMM7_2010 or LMM7_0858.
- pyruvate + ATP + bicarbonate <=> H(+) + oxaloacetate + ADP + phosphate in the intracellular. Pyruvate:carbon-dioxide ligase (ADP-forming) (EC 6.4.1.1), encoded by LMM7_1099.
- H2O + acetyl-CoA(4-) + oxaloacetate <=> H(+) + CoA + citrate in the intracellular. acetyl-CoA:oxaloacetate C-acetyltransferase (thioester-hydrolysing) (EC 2.3.3.1, 2.3.3.3, 4.1.3.7), encoded by LMM7_1653.
- H2O + cis-aconitate(3-) <=> citrate in the intracellular. citrate hydro-lyase (cis-aconitate-forming) (EC 4.2.1.3, 4.2.1.4), encoded by LMM7_1733.
- CoA + citrate + ATP <=> acetyl-CoA(4-) + oxaloacetate + ADP + phosphate in the intracellular. acetyl-CoA:oxaloacetate C-acetyltransferase [(pro-S)-carboxymethyl-forming, ADP-phosphorylating] (EC 2.3.3.8, 4.1.3.6), encoded by LMM7_1653.
- dihydrolipoylprotein + acetyl-CoA(4-) <=> CoA + [Dihydrolipoyllysine-residue acetyltransferase] S-acetyldihydrolipoyllysine in the intracellular. acetyl-CoA:enzyme N6-(dihydrolipoyl)lysine S-acetyltransferase (EC 2.3.1.12), encoded by LMM7_1084 or LMM7_1082 or LMM7_1083 or LMM7_1085 or LMM7_1456.
- H(+) + NADH(2-) + Enzyme N6-(lipoyl)lysine <=> dihydrolipoylprotein + NAD(+) in the intracellular. enzyme N6-(dihydrolipoyl)lysine:NAD+ oxidoreductase (EC 1.8.1.4), encoded by LMM7_1085 or LMM7_1456 or LMM7_1457 or LMM7_1458 or LMM7_1459 or LMM7_1082 or LMM7_1083 or LMM7_1084.
- dihydrolipoylprotein + succinyl-CoA(5-) <=> CoA + [Dihydrolipoyllysine-residue succinyltransferase] S-succinyldihydrolipoyllysine in the intracellular. succinyl-CoA:enzyme N6-(dihydrolipoyl)lysine S-succinyltransferase (EC 2.3.1.61), encoded by LMM7_1085 or LMM7_1456.
- H(+) + oxalatosuccinate(3-) + NADPH <=> NADP(+) + isocitrate(3-) in the intracellular. Isocitrate:NADP+ oxidoreductase (EC 1.1.1.42), encoded by LMM7_1652.
- H2O + cis-aconitate(3-) <=> isocitrate(3-) in the intracellular. isocitrate hydro-lyase (cis-aconitate-forming) (EC 4.2.1.3), encoded by LMM7_1733.
- succinate(2-) + Ubiquinone <=> Ubiquinol + fumarate(2-) in the intracellular. Succinate:ubiquinone oxidoreductase (EC 1.3.5.1), encoded by LMM7_0384.
- H2O + fumarate(2-) <=> (S)-malate in the intracellular. (S)-malate hydro-lyase (fumarate-forming) (EC 4.2.1.2), encoded by LMM7_2327.